A KEGG organism pathway
Organism: Rhodanobacter glycinis (Prokaryotes > Bacteria > other Gammaproteobacteria > Rhodanobacter)
Genes are placed on KEGG's reference pathway by orthology. The organism may not use every step.
Only part of this genome's gene assignments is listed here. (part 1 of 2)

Reaction sequence 1:
(1) beta-D-Glucose 6-phosphate <=> D-Glucono-1,5-lactone 6-phosphate. beta-D-Glucose 6-phosphate + NADP+ <=> D-Glucono-1,5-lactone 6-phosphate + NADPH + H+ (R02736, EC 1.1.1.363, 1.1.1.49). Catalysed by glucose-6-phosphate 1-dehydrogenase: zwf (CS053_00100), zwf (CS053_02060). Alternatively: beta-D-Glucose 6-phosphate + NAD+ <=> D-Glucono-1,5-lactone 6-phosphate + NADH + H+ (R10907, EC 1.1.1.363). Catalysed by glucose-6-phosphate 1-dehydrogenase: zwf.
(2) D-Glucono-1,5-lactone 6-phosphate <=> 6-Phospho-D-gluconate. D-Glucono-1,5-lactone 6-phosphate + H2O <=> 6-Phospho-D-gluconate (R02035, EC 3.1.1.31). Catalysed by 6-phosphogluconolactonase: pgl (CS053_00095), pgl (CS053_02070).
(3) 6-Phospho-D-gluconate <=> D-Ribulose 5-phosphate. 6-Phospho-D-gluconate + NADP+ <=> D-Ribulose 5-phosphate + CO2 + NADPH + H+ (R01528, EC 1.1.1.44). Catalysed by 6-phosphogluconate dehydrogenase: gnd (CS053_02055). Alternatively: 6-Phospho-D-gluconate + NAD+ <=> D-Ribulose 5-phosphate + CO2 + NADH + H+ (R10221, EC 1.1.1.343). Catalysed by 6-phosphogluconate dehydrogenase: gnd.

Reaction sequence 2 (genes listed for only part of it):
(1) D-Fructose 6-phosphate + D-Glyceraldehyde 3-phosphate <=> D-Erythrose 4-phosphate + D-Xylulose 5-phosphate (R01067, EC 2.2.1.1). Catalysed by transketolase: tkt (CS053_10310), tkt (CS053_15555).
(2) D-Erythrose 4-phosphate + D-Fructose 6-phosphate <=> Sedoheptulose 7-phosphate + D-Glyceraldehyde 3-phosphate. Sedoheptulose 7-phosphate + D-Glyceraldehyde 3-phosphate <=> D-Erythrose 4-phosphate + D-Fructose 6-phosphate (R08575, EC 2.2.1.2). Catalysed by transaldolase: tal (CS053_02045), tal (CS053_10320).
(3) Sedoheptulose 7-phosphate + D-Glyceraldehyde 3-phosphate <=> D-Ribose 5-phosphate + D-Xylulose 5-phosphate (R01641, EC 2.2.1.1). Catalysed by transketolase: tkt.
(4) D-Xylulose 5-phosphate <=> D-Ribulose 5-phosphate. Reaction R01529.
(5) D-Ribulose 5-phosphate <=> D-Ribose 5-phosphate. D-Ribose 5-phosphate <=> D-Ribulose 5-phosphate (R01056, EC 5.3.1.6). Catalysed by ribose 5-phosphate isomerase A: rpiA (CS053_15335).

Reaction sequence 3:
(1) Sulfate <=> Adenylyl sulfate. ATP + Sulfate <=> Diphosphate + Adenylyl sulfate (R00529, EC 2.7.7.4). Catalysed by bifunctional enzyme CysN/CysC: cysN (CS053_03640); sulfate adenylyltransferase subunit 2: cysD (CS053_03635).
(2) Adenylyl sulfate <=> 3'-Phosphoadenylyl sulfate. ATP + Adenylyl sulfate <=> ADP + 3'-Phosphoadenylyl sulfate (R00509, EC 2.7.1.25). Catalysed by bifunctional enzyme CysN/CysC: cysN.
(3) 3'-Phosphoadenylyl sulfate <=> Sulfite. Thioredoxin + 3'-Phosphoadenylyl sulfate <=> Thioredoxin disulfide + Sulfite + Adenosine 3',5'-bisphosphate (R02021, EC 1.8.4.8). Catalysed by phosphoadenosine phosphosulfate reductase: CS053_16855.
(4) Sulfite <=> Hydrogen sulfide. Hydrogen sulfide + 3 NADP+ + 3 H2O <=> Sulfite + 3 NADPH + 3 H+ (R00858, EC 1.8.1.2). Catalysed by sulfite reductase (NADPH) hemoprotein beta-component: cysI (CS053_16850).

Reaction sequence 4 (genes listed for only part of it):
(1) Catechol <=> 2-Hydroxymuconate semialdehyde. Reaction R00816.
(2) 2-Hydroxymuconate semialdehyde <=> 2-Hydroxymuconate. 2-Hydroxymuconate semialdehyde + NAD+ + H2O <=> 2-Hydroxymuconate + NADH + H+ (R02762, EC 1.2.1.85). Catalysed by aminomuconate-semialdehyde/2-hydroxymuconate-6-semialdehyde dehydrogenase: CS053_06000.
(3) 2-Hydroxymuconate <=> gamma-Oxalocrotonate. Reaction R03966.
(4) gamma-Oxalocrotonate <=> 2-Hydroxy-2,4-pentadienoate. Reaction R02602.
(5) 2-Hydroxy-2,4-pentadienoate <=> 4-Hydroxy-2-oxopentanoate. 2-Hydroxy-2,4-pentadienoate + H2O <=> 4-Hydroxy-2-oxopentanoate (R02601, EC 4.2.1.80). Catalysed by 2-oxopent-4-enoate/cis-2-oxohex-4-enoate hydratase: CS053_01760.
(6) 4-Hydroxy-2-oxopentanoate <=> Pyruvate + Acetaldehyde. Acetaldehyde + Pyruvate <=> 4-Hydroxy-2-oxopentanoate (R00750, EC 4.1.3.39). Catalysed by 4-hydroxy-2-oxovalerate/4-hydroxy-2-oxohexanoate aldolase: dmpG (CS053_01770).
(7) Acetaldehyde <=> Acetyl-CoA. Acetaldehyde + CoA + NAD+ <=> Acetyl-CoA + NADH + H+ (R00228, EC 1.2.1.10). Catalysed by acetaldehyde/propanal dehydrogenase: CS053_01765.
(8) New starting compound: 4-Methylcatechol <=> 2-Hydroxy-5-methyl-cis,cis-muconic semialdehyde. Reaction R05295.
(9) 2-Hydroxy-5-methyl-cis,cis-muconic semialdehyde <=> 2-Hydroxy-5-methyl-cis,cis-muconate. 2-Hydroxy-5-methyl-cis,cis-muconic semialdehyde + NAD+ + H2O <=> 2-Hydroxy-5-methyl-cis,cis-muconate + NADH + H+ (R05353, EC 1.2.1.85). Catalysed by aminomuconate-semialdehyde/2-hydroxymuconate-6-semialdehyde dehydrogenase: CS053_06000.
(10) 2-Hydroxy-5-methyl-cis,cis-muconate <=> 2-Oxo-5-methyl-cis-muconate. Reaction R05389.
(11) 2-Oxo-5-methyl-cis-muconate <=> 2-Hydroxy-cis-hex-2,4-dienoate. Reaction R05374.
(12) 2-Hydroxy-cis-hex-2,4-dienoate <=> 4-Hydroxy-2-oxohexanoic acid. 2-Hydroxy-cis-hex-2,4-dienoate + H2O <=> 4-Hydroxy-2-oxohexanoic acid (R05864, EC 4.2.1.132). Catalysed by 2-oxopent-4-enoate/cis-2-oxohex-4-enoate hydratase: CS053_01760.
(13) 4-Hydroxy-2-oxohexanoic acid <=> Pyruvate + Propanal. Propanal + Pyruvate <=> 4-Hydroxy-2-oxohexanoic acid (R05298, EC 4.1.3.43). Catalysed by 4-hydroxy-2-oxovalerate/4-hydroxy-2-oxohexanoate aldolase: dmpG.
(14) Propanal <=> Propanoyl-CoA. Propanal + NAD+ + CoA <=> Propanoyl-CoA + NADH + H+ (R09097, EC 1.2.1.87). Catalysed by acetaldehyde/propanal dehydrogenase: CS053_01765.

Reaction sequence 5 (genes listed for only part of it):
(1) CO2 + D-Ribulose 1,5-bisphosphate <=> 3-Phospho-D-glycerate. Reaction R00024.
(2) 3-Phospho-D-glycerate <=> 3-Phospho-D-glyceroyl phosphate. ATP + 3-Phospho-D-glycerate <=> ADP + 3-Phospho-D-glyceroyl phosphate (R01512, EC 2.7.2.3). Catalysed by phosphoglycerate kinase: CS053_03420.
(3) 3-Phospho-D-glyceroyl phosphate <=> D-Glyceraldehyde 3-phosphate. D-Glyceraldehyde 3-phosphate + Orthophosphate + NAD+ <=> 3-Phospho-D-glyceroyl phosphate + NADH + H+ (R01061, EC 1.2.1.12). Catalysed by glyceraldehyde 3-phosphate dehydrogenase (phosphorylating): gap (CS053_15600).
(4) D-Glyceraldehyde 3-phosphate <=> Glycerone phosphate (R01015, EC 5.3.1.1). Catalysed by triosephosphate isomerase (TIM): CS053_11055.
(5) D-Glyceraldehyde 3-phosphate + Glycerone phosphate <=> D-Fructose 1,6-bisphosphate. Reaction R01068.
(6) D-Fructose 1,6-bisphosphate <=> D-Fructose 6-phosphate. D-Fructose 1,6-bisphosphate + H2O <=> D-Fructose 6-phosphate + Orthophosphate (R00762, EC 3.1.3.11). Catalysed by fructose-1,6-bisphosphatase I: CS053_00390.
(7) D-Fructose 6-phosphate + D-Glyceraldehyde 3-phosphate <=> D-Erythrose 4-phosphate + D-Xylulose 5-phosphate. Reaction R01067 (tkt), as in step 1 of reaction sequence 2.
(8) D-Erythrose 4-phosphate + Glycerone phosphate <=> Sedoheptulose 1,7-bisphosphate. Reaction R01829.
(9) From the product of step 7: D-Erythrose 4-phosphate + D-Fructose 6-phosphate <=> Sedoheptulose 7-phosphate + D-Glyceraldehyde 3-phosphate. Reaction R08575 (tal), as in step 2 of reaction sequence 2.
(10) From the product of step 8: Sedoheptulose 1,7-bisphosphate <=> Sedoheptulose 7-phosphate. Reaction R01845.
(11) Sedoheptulose 7-phosphate + D-Glyceraldehyde 3-phosphate <=> D-Ribose 5-phosphate + D-Xylulose 5-phosphate. Reaction R01641 (tkt), as in step 3 of reaction sequence 2.
(12) D-Ribose 5-phosphate <=> D-Ribulose 5-phosphate. Reaction R01056 (rpiA), as in step 5 of reaction sequence 2.
(13) From the product of step 11: D-Xylulose 5-phosphate <=> D-Ribulose 5-phosphate. Reaction R01529.
(14) D-Ribulose 5-phosphate <=> D-Ribulose 1,5-bisphosphate. Reaction R01523.

Reaction sequence 6:
(1) Nitrate <=> Nitrite. Nitrite + Acceptor + H2O <=> Nitrate + Reduced acceptor (R00798, EC 1.7.99.-). Catalysed by assimilatory nitrate reductase catalytic subunit: CS053_10230.
(2) Nitrite <=> Ammonia. Ammonia + 3 NAD+ + 2 H2O <=> Nitrite + 3 NADH + 3 H+ (R00787, EC 1.7.1.15). Catalysed by nitrite reductase (NADH) large subunit: nirB (CS053_10240); nitrite reductase (NADH) small subunit: nirD (CS053_10235).

Further reactions:
Acetyl-CoA <=> Malonyl-CoA. ATP + Acetyl-CoA + HCO3- <=> ADP + Orthophosphate + Malonyl-CoA (R00742, EC 6.4.1.2). Catalysed by acetyl-CoA carboxylase, biotin carboxylase subunit: accC (CS053_16925); acetyl-CoA carboxylase carboxyl transferase subunit alpha: CS053_13345; acetyl-CoA carboxylase carboxyl transferase subunit beta: CS053_12280; acetyl-CoA carboxylase biotin carboxyl carrier protein: CS053_16920.
3-Hydroxypropionyl-CoA <=> Propenoyl-CoA. 3-Hydroxypropionyl-CoA <=> Propenoyl-CoA + H2O (R03045, EC 4.2.1.17). Catalysed by 3-hydroxyacyl-CoA dehydrogenase / enoyl-CoA hydratase / 3-hydroxybutyryl-CoA epimerase: CS053_14030.
Succinate <=> Fumarate. Quinone + Succinate <=> Hydroquinone + Fumarate (R02164, EC 1.3.5.1). Catalysed by succinate dehydrogenase flavoprotein subunit: CS053_08995; succinate dehydrogenase cytochrome b subunit: sdhC (CS053_08985); succinate dehydrogenase membrane anchor subunit: sdhD (CS053_08990).
Crotonoyl-CoA <=> (S)-3-Hydroxybutanoyl-CoA. (S)-3-Hydroxybutanoyl-CoA <=> Crotonoyl-CoA + H2O (R03026, EC 4.2.1.17). Catalysed by 3-hydroxyacyl-CoA dehydrogenase / enoyl-CoA hydratase / 3-hydroxybutyryl-CoA epimerase: CS053_14030.
(S)-3-Hydroxybutanoyl-CoA <=> Acetoacetyl-CoA. (S)-3-Hydroxybutanoyl-CoA + NAD+ <=> Acetoacetyl-CoA + NADH + H+ (R01975, EC 1.1.1.35). Catalysed by 3-hydroxyacyl-CoA dehydrogenase / enoyl-CoA hydratase / 3-hydroxybutyryl-CoA epimerase: CS053_14030.
Acetoacetyl-CoA <=> Acetyl-CoA. 2 Acetyl-CoA <=> CoA + Acetoacetyl-CoA (R00238, EC 2.3.1.9). Catalysed by acetyl-CoA C-acetyltransferase: CS053_01840, CS053_01880, CS053_06355, CS053_14025, CS053_18255.
Pyruvate <=> Phosphoenolpyruvate. ATP + Pyruvate + H2O <=> AMP + Phosphoenolpyruvate + Orthophosphate (R00199, EC 2.7.9.2). Catalysed by pyruvate, water dikinase: ppsA (CS053_10615).
Oxaloacetate <=> (S)-Malate. (S)-Malate + NAD+ <=> Oxaloacetate + NADH + H+ (R00342, EC 1.1.1.37). Catalysed by malate dehydrogenase: CS053_12660.
Succinate <=> Succinyl-CoA. ATP + Succinate + CoA <=> ADP + Orthophosphate + Succinyl-CoA (R00405, EC 6.2.1.5). Catalysed by succinyl-CoA synthetase alpha subunit: sucD (CS053_04115); succinyl-CoA synthetase beta subunit: sucC (CS053_04110).
2-Oxoglutarate <=> Isocitrate. Isocitrate + NADP+ <=> 2-Oxoglutarate + CO2 + NADPH + H+ (R00267, EC 1.1.1.42). Catalysed by isocitrate dehydrogenase: CS053_17470.
Isocitrate <=> cis-Aconitate. Isocitrate <=> cis-Aconitate + H2O (R01900, EC 4.2.1.3). Catalysed by aconitate hydratase A / 2-methylisocitrate dehydratase: acnA (CS053_11235).
cis-Aconitate <=> Citrate. Citrate <=> cis-Aconitate + H2O (R01325, EC 4.2.1.3). Catalysed by aconitate hydratase A / 2-methylisocitrate dehydratase: acnA.
Acetoacetyl-CoA <=> (R)-3-Hydroxybutanoyl-CoA. (R)-3-Hydroxybutanoyl-CoA + NADP+ <=> Acetoacetyl-CoA + NADPH + H+ (R01977, EC 1.1.1.36). Catalysed by acetoacetyl-CoA reductase: phbB (CS053_07285), phbB (CS053_08925).
Oxaloacetate + Acetyl-CoA <=> Citrate. Citrate + CoA <=> Acetyl-CoA + H2O + Oxaloacetate (R00351, EC 2.3.3.1, 2.3.3.5). Catalysed by citrate synthase: CS053_15130; 2-methylcitrate synthase: prpC (CS053_01920), prpC (CS053_12625).
Isocitrate <=> Oxalosuccinate. Isocitrate + NADP+ <=> Oxalosuccinate + NADPH + H+ (R01899, EC 1.1.1.42). Catalysed by isocitrate dehydrogenase: CS053_17470.
Oxalosuccinate <=> 2-Oxoglutarate. Oxalosuccinate <=> 2-Oxoglutarate + CO2 (R00268, EC 1.1.1.42). Catalysed by isocitrate dehydrogenase: CS053_17470.
2-Oxoglutarate <=> L-Glutamate. L-Glutamate + NADP+ + H2O <=> 2-Oxoglutarate + Ammonia + NADPH + H+ (R00248, EC 1.4.1.13). Catalysed by glutamate synthase (NADPH) large chain: CS053_00640.
Glutaryl-CoA <=> Crotonoyl-CoA. Glutaryl-CoA + Electron-transferring flavoprotein <=> Crotonoyl-CoA + Reduced electron-transferring flavoprotein + CO2 (R02488, EC 1.3.8.6). Catalysed by glutaryl-CoA dehydrogenase: CS053_08115.
Glycine <=> L-Serine. 5,10-Methylenetetrahydrofolate + Glycine + H2O <=> Tetrahydrofolate + L-Serine (R00945, EC 2.1.2.1). Catalysed by glycine hydroxymethyltransferase: CS053_14505.
Hydroxypyruvate <=> D-Glycerate. D-Glycerate + NAD+ <=> Hydroxypyruvate + NADH + H+ (R01388, EC 1.1.1.81). Catalysed by glyoxylate/hydroxypyruvate/2-ketogluconate reductase: CS053_12325.
5-Carboxy-2-pentenoyl-CoA <=> (3S)-3-Hydroxyadipyl-CoA. 5-Carboxy-2-pentenoyl-CoA + H2O <=> (3S)-3-Hydroxyadipyl-CoA (R06942, EC 4.2.1.17). Catalysed by 3-hydroxyacyl-CoA dehydrogenase / enoyl-CoA hydratase / 3-hydroxybutyryl-CoA epimerase: CS053_14030.
(3S)-3-Hydroxyadipyl-CoA <=> 3-Oxoadipyl-CoA. (3S)-3-Hydroxyadipyl-CoA + NAD+ <=> 3-Oxoadipyl-CoA + NADH + H+ (R06941, EC 1.1.1.35). Catalysed by 3-hydroxyacyl-CoA dehydrogenase / enoyl-CoA hydratase / 3-hydroxybutyryl-CoA epimerase: CS053_14030.
10-Formyltetrahydrofolate <=> 5,10-Methenyltetrahydrofolate. 5,10-Methenyltetrahydrofolate + H2O <=> 10-Formyltetrahydrofolate + H+ (R01655, EC 3.5.4.9). Catalysed by methylenetetrahydrofolate dehydrogenase (NADP+) / methenyltetrahydrofolate cyclohydrolase: folD (CS053_09830).
5,10-Methenyltetrahydrofolate <=> 5,10-Methylenetetrahydrofolate. 5,10-Methylenetetrahydrofolate + NADP+ <=> 5,10-Methenyltetrahydrofolate + NADPH (R01220, EC 1.5.1.5). Catalysed by methylenetetrahydrofolate dehydrogenase (NADP+) / methenyltetrahydrofolate cyclohydrolase: folD.
5,10-Methylenetetrahydrofolate <=> 5-Methyltetrahydrofolate. 5-Methyltetrahydrofolate + NAD+ <=> 5,10-Methylenetetrahydrofolate + NADH + H+ (R07168, EC 1.5.1.54). Catalysed by methylenetetrahydrofolate reductase (NADH): metF (CS053_16535).
(2R)-3-Sulfolactate <=> 3-Sulfopyruvate. (2R)-3-Sulfolactate + NAD+ <=> 3-Sulfopyruvate + NADH + H+ (R07136, EC 1.1.1.37). Catalysed by malate dehydrogenase: CS053_12660.
D-Galactonate <=> 2-Dehydro-3-deoxy-D-galactonate. D-Galactonate <=> 2-Dehydro-3-deoxy-D-galactonate + H2O (R03033, EC 4.2.1.6). Catalysed by galactonate dehydratase: dgoD (CS053_03395), dgoD (CS053_17640).
L-Aspartate <=> 4-Phospho-L-aspartate. ATP + L-Aspartate <=> ADP + 4-Phospho-L-aspartate (R00480, EC 2.7.2.4). Catalysed by bifunctional diaminopimelate decarboxylase / aspartate kinase: CS053_04840.
4-Phospho-L-aspartate <=> L-Aspartate 4-semialdehyde. L-Aspartate 4-semialdehyde + Orthophosphate + NADP+ <=> 4-Phospho-L-aspartate + NADPH + H+ (R02291, EC 1.2.1.11). Catalysed by aspartate-semialdehyde dehydrogenase: CS053_12320.
(S)-Malate <=> Pyruvate + CO2. (S)-Malate + NADP+ <=> Pyruvate + CO2 + NADPH + H+ (R00216, EC 1.1.1.40). Catalysed by malate dehydrogenase (oxaloacetate-decarboxylating)(NADP+): CS053_03110.
3-(Methylthio)propanoyl-CoA <=> 3-(Methylthio)acryloyl-CoA. 3-(Methylthio)propanoyl-CoA + Acceptor <=> 3-(Methylthio)acryloyl-CoA + Reduced acceptor (R11130, EC 1.3.99.41). Catalysed by 3-(methylsulfanyl)propanoyl-CoA dehydrogenase: CS053_04755.
2-Methylcitrate <=> (Z)-But-2-ene-1,2,3-tricarboxylate. 2-Methylcitrate <=> (Z)-But-2-ene-1,2,3-tricarboxylate + H2O (R04424, EC 4.2.1.79). Catalysed by 2-methylcitrate dehydratase: CS053_01925.
(Z)-But-2-ene-1,2,3-tricarboxylate <=> (2S,3R)-3-Hydroxybutane-1,2,3-tricarboxylate. (2S,3R)-3-Hydroxybutane-1,2,3-tricarboxylate <=> (Z)-But-2-ene-1,2,3-tricarboxylate + H2O (R04425, EC 4.2.1.99). Catalysed by aconitate hydratase A / 2-methylisocitrate dehydratase: acnA.
Glycolate <=> Glyoxylate. Glycolate + NADP+ <=> Glyoxylate + NADPH + H+ (R00465, EC 1.1.1.79). Catalysed by glyoxylate/hydroxypyruvate/2-ketogluconate reductase: CS053_12325.
Pyruvate <=> Phosphoenolpyruvate. ATP + Pyruvate <=> ADP + Phosphoenolpyruvate (R00200, EC 2.7.1.40). Catalysed by pyruvate kinase: pyk (CS053_15590).
Pyruvate <=> Acetyl-CoA. Pyruvate + CoA + NAD+ <=> Acetyl-CoA + CO2 + NADH + H+ (R00209, EC 1.2.1.104). Catalysed by pyruvate dehydrogenase E1 component: aceE (CS053_03115); dihydrolipoyl dehydrogenase: lpdA (CS053_03245), lpdA (CS053_09385); pyruvate dehydrogenase E2 component (dihydrolipoyllysine-residue acetyltransferase): aceF (CS053_03235).
Oxaloacetate <=> Phosphoenolpyruvate. GTP + Oxaloacetate <=> GDP + Phosphoenolpyruvate + CO2 (R00431, EC 4.1.1.32). Catalysed by phosphoenolpyruvate carboxykinase (GTP): CS053_03740.
Oxaloacetate <=> Phosphoenolpyruvate. ITP + Oxaloacetate <=> IDP + Phosphoenolpyruvate + CO2 (R00726, EC 4.1.1.32). Catalysed by phosphoenolpyruvate carboxykinase (GTP): CS053_03740.
L-Glutamate <=> L-Glutamine. 2 L-Glutamate + NADP+ <=> L-Glutamine + 2-Oxoglutarate + NADPH + H+ (R00114, EC 1.4.1.13). Catalysed by glutamate synthase (NADPH) large chain: CS053_00640.
2-Oxoglutarate <=> Succinyl-CoA. 2-Oxoglutarate + CoA + NAD+ <=> Succinyl-CoA + CO2 + NADH + H+ (R08549, EC 1.2.1.105). Catalysed by dihydrolipoyl dehydrogenase: lpdA; 2-oxoglutarate dehydrogenase E2 component (dihydrolipoamide succinyltransferase): odhB (CS053_09390).
L-Glutamate <=> L-Glutamyl-tRNA(Glu). tRNA(Glu) + L-Glutamate + ATP <=> L-Glutamyl-tRNA(Glu) + Diphosphate + AMP (R05578, EC 6.1.1.17). Catalysed by glutamyl-tRNA synthetase: gltX (CS053_12255).
(S)-4-Amino-5-oxopentanoate <=> 5-Aminolevulinate. 5-Aminolevulinate <=> (S)-4-Amino-5-oxopentanoate (R02272, EC 5.4.3.8). Catalysed by glutamate-1-semialdehyde 2,1-aminomutase: hemL (CS053_16605).
5-Aminolevulinate <=> Porphobilinogen. 2 5-Aminolevulinate <=> Porphobilinogen + 2 H2O (R00036, EC 4.2.1.24). Catalysed by porphobilinogen synthase: hemB (CS053_02595).

Name of this pathway: Microbial metabolism in diverse environments - Rhodanobacter glycinis
KEGG pathway rgl01120
Class: Pathway map
